pyridoxal 5'-phosphate salvage I in an organism or community that the file does not name
Subsystem of Mergem of draft translated to metanetx (mergem v1.1.0) (natJimenez/eukaryo_methods), a genome-scale metabolic model of an organism or community that the file does not name. It holds 5 reactions and 4 genes.
The model file names no subsystems; reactions are grouped by the subsystem or pathway that their identifiers have in BiGG, VMH, KEGG or MetaCyc, so a group may be only a fragment of its pathway.

reaction | equation | compartment | EC | gene rule | PMID
MNXR103362: pyridoxine kinase | ATP + pyridoxine → H+ + ADP + pyridoxine 5'-phosphate | cytosol | - | gp_EGW__ONE____THREE____SEVEN____EIGHT____THREE______FOUR____SIX______ONE__ or gp_EGW__ZERO____NINE____ONE____FIVE____ONE______FOUR____SIX______ONE__ | -
MNXR102438~: pyridoxine 5'-phosphate oxidase | oxygen + pyridoxine 5'-phosphate → hydrogen peroxide + pyridoxal 5'-phosphate | cytosol | - | gp_EGW__ZERO____FIVE____TWO____FIVE____NINE______FOUR____SIX______ONE__ or gp_EGW__ZERO____SIX____ONE____NINE____THREE______FOUR____SIX______ONE__ | -
MNXR103357~: pyridoxamine kinase | ATP + pyridoxamine → H+ + ADP + pyridoxamine 5'-phosphate | cytosol | - | gp_EGW__ONE____THREE____SEVEN____EIGHT____THREE______FOUR____SIX______ONE__ or gp_EGW__ZERO____NINE____ONE____FIVE____ONE______FOUR____SIX______ONE__ | -
MNXR103355: pyridoxamine 5'-phosphate oxidase | H2O + pyridoxamine 5'-phosphate + oxygen → hydrogen peroxide + pyridoxal 5'-phosphate + ammonium | cytosol | - | gp_EGW__ZERO____FIVE____TWO____FIVE____NINE______FOUR____SIX______ONE__ or gp_EGW__ZERO____SIX____ONE____NINE____THREE______FOUR____SIX______ONE__ | -
MNXR103361~: pyridoxal kinase | pyridoxal + ATP → pyridoxal 5'-phosphate + ADP + H+ | cytosol | - | gp_EGW__ONE____THREE____SEVEN____EIGHT____THREE______FOUR____SIX______ONE__ or gp_EGW__ZERO____NINE____ONE____FIVE____ONE______FOUR____SIX______ONE__ | -

Genes: gp_EGW__ZERO____FIVE____TWO____FIVE____NINE______FOUR____SIX______ONE__, gp_EGW__ZERO____SIX____ONE____NINE____THREE______FOUR____SIX______ONE__, gp_EGW__ONE____THREE____SEVEN____EIGHT____THREE______FOUR____SIX______ONE__, gp_EGW__ZERO____NINE____ONE____FIVE____ONE______FOUR____SIX______ONE__